One subsystem of ec042 (PaulineGHG/aucomana), a genome-scale metabolic model of an organism or community that the file does not name: 7 reactions and 6 genes.

- D-ribulose 5-phosphate => H+ + formate + 1-deoxy-L-glycero-tetrulose 4-phosphate in the cytosol. 3,4-dihydroxy-2-butanone 4-phosphate synthase, encoded by EC042_3339.
- 5-amino-6-(D-ribitylamino)uracil + 1-deoxy-L-glycero-tetrulose 4-phosphate => H+ + 6,7-dimethyl-8-(1-D-ribityl)lumazine + phosphate + 2 H2O in the cytosol. 6,7-Dimethyl-8-(1-D-ribityl)lumazine:6,7-dimethyl-8-(1-D-ribityl), encoded by EC042_0450.
- H+ + 2 6,7-dimethyl-8-(1-D-ribityl)lumazine => 5-amino-6-(D-ribitylamino)uracil + riboflavin in the cytosol. 6,7-dimethyl-8-ribityllumazine synthase (riboflavin synthase beta chain), encoded by (EC042_1831) or (EC042_0450).
- riboflavin + ATP => FMN + ADP + H+ in the cytosol. riboflavin biosynthesis protein [includes: riboflavin kinase; FMN adenylyltransferase], encoded by EC042_0027.
- FMN + H+ + ATP <=> FAD + diphosphate in the cytosol. riboflavin biosynthesis protein [includes: riboflavin kinase; FMN adenylyltransferase], encoded by EC042_0027.
- 3 H2O + GTP => 2 H+ + diphosphate + 2,5-diamino-6-(5-phospho-D-ribosylamino)pyrimidin-4(3H)-one + formate in the cytosol. GTP cyclohydrolase II, encoded by (EC042_3339) or (EC042_1402).
- H+ + H2O + 2,5-diamino-6-(5-phospho-D-ribitylamino)pyrimidin-4(3H)-one => 5-amino-6-(5-phospho-D-ribitylamino)uracil + ammonium in the cytosol. 2,5-diamino-6-(5-phosphoribitylamino)pyrimidin-4(3H)-one deaminase, encoded by EC042_0449.

Subsystem: flavin biosynthesis III (fungi)